A KEGG organism pathway
Organism: Escherichia coli O44:H18 042 (EAEC) (Prokaryotes > Bacteria > Enterobacteria > Escherichia) (part 2 of 3)
Derived from the reference map by orthology, which does not show that the pathway is active here.

[Reaction sequence 15]
1) Chorismate <=> Prephenate (R01715, EC 5.4.99.5). Catalysed by chorismate mutase / prephenate dehydratase: pheA (EC042_2799); chorismate mutase / prephenate dehydrogenase: tyrA (EC042_2800).
2) Prephenate <=> Phenylpyruvate. Prephenate <=> Phenylpyruvate + H2O + CO2 (R01373, EC 4.2.1.51). Catalysed by chorismate mutase / prephenate dehydratase: pheA.
3) Phenylpyruvate <=> L-Phenylalanine. L-Phenylalanine + 2-Oxoglutarate <=> Phenylpyruvate + L-Glutamate (R00694, EC 2.6.1.1, 2.6.1.57, 2.6.1.9). Catalysed by aspartate aminotransferase: aspC (EC042_1019); histidinol-phosphate aminotransferase: hisC; aromatic-amino-acid transaminase: tyrB (EC042_4422).

[Reaction sequence 16]
1) L-Serine <=> O-Acetyl-L-serine. L-Serine + Acetyl-CoA <=> O-Acetyl-L-serine + CoA (R00586, EC 2.3.1.30). Catalysed by serine O-acetyltransferase: cysE (EC042_3917).
2) O-Acetyl-L-serine + Hydrogen sulfide <=> L-Cysteine. O-Acetyl-L-serine + Hydrogen sulfide <=> L-Cysteine + Acetate (R00897, EC 2.5.1.47). Catalysed by cysteine synthase: cysK (EC042_2623).

[Reaction sequence 17 (genes listed for only part of it)]
1) Dimethylallyl diphosphate + Isopentenyl diphosphate <=> Geranyl diphosphate. Dimethylallyl diphosphate + Isopentenyl diphosphate <=> Diphosphate + Geranyl diphosphate (R01658, EC 2.5.1.1). Catalysed by farnesyl diphosphate synthase: ispA (EC042_0459).
2) Geranyl diphosphate + Isopentenyl diphosphate <=> trans,trans-Farnesyl diphosphate. Geranyl diphosphate + Isopentenyl diphosphate <=> Diphosphate + trans,trans-Farnesyl diphosphate (R02003, EC 2.5.1.10). Catalysed by farnesyl diphosphate synthase: ispA.
3) trans,trans-Farnesyl diphosphate + Isopentenyl diphosphate <=> Geranylgeranyl diphosphate. Reaction R02061. No gene is listed for this step.

[Reaction sequence 18 (genes listed for only part of it)]
1) Chorismate <=> Isochorismate (R01717, EC 5.4.4.2). Catalysed by isochorismate synthase: entC (EC042_0631); menaquinone-specific isochorismate synthase: menF (EC042_2509).
2) Isochorismate <=> 2-Succinyl-5-enolpyruvyl-6-hydroxy-3-cyclohexene-1-carboxylate. Isochorismate + 2-Oxoglutarate <=> 2-Succinyl-5-enolpyruvyl-6-hydroxy-3-cyclohexene-1-carboxylate + CO2 (R08165, EC 2.2.1.9). Catalysed by 2-succinyl-5-enolpyruvyl-6-hydroxy-3-cyclohexene-1-carboxylate synthase: menD (EC042_2508).
3) 2-Succinyl-5-enolpyruvyl-6-hydroxy-3-cyclohexene-1-carboxylate <=> (1R,6R)-6-Hydroxy-2-succinylcyclohexa-2,4-diene-1-carboxylate. 2-Succinyl-5-enolpyruvyl-6-hydroxy-3-cyclohexene-1-carboxylate <=> (1R,6R)-6-Hydroxy-2-succinylcyclohexa-2,4-diene-1-carboxylate + Pyruvate (R08166, EC 4.2.99.20). Catalysed by 2-succinyl-6-hydroxy-2,4-cyclohexadiene-1-carboxylate synthase: EC042_2507.
4) (1R,6R)-6-Hydroxy-2-succinylcyclohexa-2,4-diene-1-carboxylate <=> 2-Succinylbenzoate. Reaction R04031. No gene is listed for this step.
5) 2-Succinylbenzoate <=> 2-Succinylbenzoyl-CoA. ATP + 2-Succinylbenzoate + CoA <=> AMP + Diphosphate + 2-Succinylbenzoyl-CoA (R04030, EC 6.2.1.26). Catalysed by o-succinylbenzoate---CoA ligase: menE (EC042_2504).
6) 2-Succinylbenzoyl-CoA <=> 1,4-Dihydroxy-2-naphthoyl-CoA. 2-Succinylbenzoyl-CoA <=> 1,4-Dihydroxy-2-naphthoyl-CoA + H2O (R07263, EC 4.1.3.36). Catalysed by naphthoate synthase: menB (EC042_2506).
7) 1,4-Dihydroxy-2-naphthoyl-CoA <=> 1,4-Dihydroxy-2-naphthoate. 1,4-Dihydroxy-2-naphthoyl-CoA + H2O <=> 1,4-Dihydroxy-2-naphthoate + CoA (R07262, EC 3.1.2.28). Catalysed by 1,4-dihydroxy-2-naphthoyl-CoA hydrolase: EC042_1853.
8) 1,4-Dihydroxy-2-naphthoate + all-trans-Polyprenyl diphosphate <=> Demethylmenaquinol. all-trans-Polyprenyl diphosphate + 1,4-Dihydroxy-2-naphthoate <=> Demethylmenaquinol + Diphosphate + CO2 (R10757, EC 2.5.1.74). Catalysed by 1,4-dihydroxy-2-naphthoate polyprenyltransferase: menA (EC042_4304).
9) Demethylmenaquinol <=> Menaquinol. Demethylmenaquinol + S-Adenosyl-L-methionine <=> Menaquinol + S-Adenosyl-L-homocysteine (R09736, EC 2.1.1.163). Catalysed by demethylmenaquinone methyltransferase / 2-methoxy-6-polyprenyl-1,4-benzoquinol methylase: ubiE.

[Reaction sequence 19 (genes listed for only part of it)]
1) L-Aspartate <=> 4-Phospho-L-aspartate. Reaction R00480 (lysC, thrA, metL), as in step 1 of reaction sequence 12.
2) 4-Phospho-L-aspartate <=> L-Aspartate 4-semialdehyde. Reaction R02291 (asd), as in step 2 of reaction sequence 12.
3) L-Aspartate 4-semialdehyde <=> (2S,4S)-4-Hydroxy-2,3,4,5-tetrahydrodipicolinate. L-Aspartate 4-semialdehyde + Pyruvate <=> (2S,4S)-4-Hydroxy-2,3,4,5-tetrahydrodipicolinate + H2O (R10147, EC 4.3.3.7). Catalysed by 4-hydroxy-tetrahydrodipicolinate synthase: dapA (EC042_2679).
4) (2S,4S)-4-Hydroxy-2,3,4,5-tetrahydrodipicolinate <=> 2,3,4,5-Tetrahydrodipicolinate. 2,3,4,5-Tetrahydrodipicolinate + NAD+ + H2O <=> (2S,4S)-4-Hydroxy-2,3,4,5-tetrahydrodipicolinate + NADH + H+ (R04198, EC 1.17.1.8). Catalysed by 4-hydroxy-tetrahydrodipicolinate reductase: dapB (EC042_0033). Alternatively: 2,3,4,5-Tetrahydrodipicolinate + NADP+ + H2O <=> (2S,4S)-4-Hydroxy-2,3,4,5-tetrahydrodipicolinate + NADPH + H+ (R04199, EC 1.17.1.8). Catalysed by 4-hydroxy-tetrahydrodipicolinate reductase: dapB.
5) 2,3,4,5-Tetrahydrodipicolinate <=> LL-2,6-Diaminoheptanedioate. Reaction R07613. No gene is listed for this step.
6) LL-2,6-Diaminoheptanedioate <=> meso-2,6-Diaminoheptanedioate (R02735, EC 5.1.1.7). Catalysed by diaminopimelate epimerase: dapF (EC042_4189).
7) meso-2,6-Diaminoheptanedioate <=> L-Lysine. meso-2,6-Diaminoheptanedioate <=> L-Lysine + CO2 (R00451, EC 4.1.1.20). Catalysed by diaminopimelate decarboxylase: lysA (EC042_3036).

[Reaction sequence 20 (genes listed for only part of it)]
1) Ammonia <=> L-Glutamine. ATP + L-Glutamate + Ammonia <=> ADP + Orthophosphate + L-Glutamine (R00253, EC 6.3.1.2). Catalysed by glutamine synthetase: glnA (EC042_4243).
2) L-Glutamine <=> Carbamoyl phosphate. 2 ATP + L-Glutamine + HCO3- + H2O <=> 2 ADP + Orthophosphate + L-Glutamate + Carbamoyl phosphate (R00575, EC 6.3.5.5). Catalysed by carbamoyl-phosphate synthase large subunit: carB (EC042_0035); carbamoyl-phosphate synthase small subunit: carA (EC042_0034).
3) Carbamoyl phosphate <=> L-Citrulline. Carbamoyl phosphate + L-Ornithine <=> Orthophosphate + L-Citrulline (R01398, EC 2.1.3.3). Catalysed by ornithine carbamoyltransferase: argI (EC042_4729).
4) L-Citrulline <=> N-(L-Arginino)succinate. ATP + L-Citrulline + L-Aspartate <=> AMP + Diphosphate + N-(L-Arginino)succinate (R01954, EC 6.3.4.5). Catalysed by argininosuccinate synthase: argG (EC042_3463).
5) N-(L-Arginino)succinate <=> L-Arginine. N-(L-Arginino)succinate <=> Fumarate + L-Arginine (R01086, EC 4.3.2.1). Catalysed by argininosuccinate lyase: argH (EC042_4335).
6) L-Arginine <=> CO2 + Ammonia. Reaction R13308. No gene is listed for this step.

[Reaction sequence 21 (genes listed for only part of it)]
1) D-Glucose 1-phosphate <=> ADP-glucose. ATP + D-Glucose 1-phosphate <=> Diphosphate + ADP-glucose (R00948, EC 2.7.7.27). Catalysed by glucose-1-phosphate adenylyltransferase: glgC (EC042_3697).
2) ADP-glucose <=> Amylose. ADP-glucose + Amylose <=> ADP + Amylose (R02421, EC 2.4.1.21). Catalysed by starch synthase: glgA (EC042_3696).
3) Amylose <=> Starch (R02110, EC 2.4.1.18). Catalysed by 1,4-alpha-glucan branching enzyme: glgB (EC042_3699).
4) Starch <=> Maltodextrin. Reaction R11261. No gene is listed for this step.
5) Maltodextrin <=> 1-alpha-D-[(1->4)-alpha-D-Glucosyl](n-1)-alpha-D-glucopyranoside. Reaction R01824. No gene is listed for this step.
6) 1-alpha-D-[(1->4)-alpha-D-Glucosyl](n-1)-alpha-D-glucopyranoside <=> alpha,alpha-Trehalose. Reaction R11256. No gene is listed for this step.

[Reaction sequence 22 (genes listed for only part of it)]
1) D-Glucose 1-phosphate <=> dTDP-glucose. dTTP + D-Glucose 1-phosphate <=> Diphosphate + dTDP-glucose (R02328, EC 2.7.7.24). Catalysed by glucose-1-phosphate thymidylyltransferase: rffH (EC042_4166).
2) dTDP-glucose <=> dTDP-4-oxo-6-deoxy-D-glucose. dTDP-glucose <=> dTDP-4-oxo-6-deoxy-D-glucose + H2O (R06513, EC 4.2.1.46). Catalysed by dTDP-glucose 4,6-dehydratase: rffG (EC042_4165).
3) dTDP-4-oxo-6-deoxy-D-glucose <=> dTDP-4-dehydro-beta-L-rhamnose. Reaction R06514. No gene is listed for this step.
4) dTDP-4-dehydro-beta-L-rhamnose <=> dTDP-L-rhamnose. Reaction R02777. No gene is listed for this step.

[Further reactions]
3-Oxo-OPC8-CoA <=> OPC6-CoA. OPC6-CoA + Acetyl-CoA <=> CoA + 3-Oxo-OPC8-CoA (R07891, EC 2.3.1.16). Catalysed by acetyl-CoA acyltransferase: fadI (EC042_2582), fadA (EC042_4223).
3-Oxo-OPC6-CoA <=> OPC4-CoA. OPC4-CoA + Acetyl-CoA <=> CoA + 3-Oxo-OPC6-CoA (R07895, EC 2.3.1.16). Catalysed by acetyl-CoA acyltransferase: fadI, fadA.
3-Oxo-OPC4-CoA <=> (+)-7-Isojasmonic acid CoA. (+)-7-Isojasmonic acid CoA + Acetyl-CoA <=> CoA + 3-Oxo-OPC4-CoA (R07899, EC 2.3.1.16). Catalysed by acetyl-CoA acyltransferase: fadI, fadA.
Acetyl-CoA <=> Acetoacetyl-CoA. 2 Acetyl-CoA <=> CoA + Acetoacetyl-CoA (R00238, EC 2.3.1.16, 2.3.1.9). Catalysed by acetyl-CoA C-acetyltransferase: atoB (EC042_2465), EC042_3042; acetyl-CoA acyltransferase: fadI, fadA.
trans-Anhydromevalonate 5-phosphate <=> Isopentenyl phosphate. trans-Anhydromevalonate 5-phosphate <=> Isopentenyl phosphate + CO2 (R12895, EC 4.1.1.126). Catalysed by flavin prenyltransferase: ubiX, kpdB.
2-Phosphoglycolate <=> Glycolate. 2-Phosphoglycolate + H2O <=> Glycolate + Orthophosphate (R01334, EC 3.1.3.18). Catalysed by phosphoglycolate phosphatase: gph (EC042_3646).
Glycolate + Oxygen <=> Glyoxylate + Hydrogen peroxide (R00475, EC 1.1.3.15). Catalysed by glycolate dehydrogenase FAD-linked subunit: glcD (EC042_3262); glycolate dehydrogenase FAD-binding subunit: glcE (EC042_3261); glycolate dehydrogenase iron-sulfur subunit: glcF (EC042_3260).
Hydrogen peroxide <=> Oxygen. 2 Hydrogen peroxide <=> Oxygen + 2 H2O (R00009, EC 1.11.1.6). Catalysed by catalase: katE (EC042_1897).
Glycine <=> L-Serine. 5,10-Methylenetetrahydrofolate + Glycine + H2O <=> Tetrahydrofolate + L-Serine (R00945, EC 2.1.2.1). Catalysed by glycine hydroxymethyltransferase: glyA (EC042_2755).
Hydroxypyruvate <=> D-Glycerate. D-Glycerate + NAD+ <=> Hydroxypyruvate + NADH + H+ (R01388, EC 1.1.1.81). Catalysed by glyoxylate/hydroxypyruvate/2-ketogluconate reductase: tkrA (EC042_3859); glyoxylate/hydroxypyruvate reductase: EC042_1098.
Hydroxypyruvate <=> D-Glycerate. D-Glycerate + NADP+ <=> Hydroxypyruvate + NADPH + H+ (R01392, EC 1.1.1.79, 1.1.1.81). Catalysed by glyoxylate/hydroxypyruvate/2-ketogluconate reductase: tkrA; glyoxylate/hydroxypyruvate reductase: EC042_1098.
Glycine <=> Ammonia. Glycine + Tetrahydrofolate + NAD+ <=> 5,10-Methylenetetrahydrofolate + Ammonia + CO2 + NADH + H+ (R01221, EC 1.4.1.27). Catalysed by glycine cleavage system P protein (glycine dehydrogenase): gcvP (EC042_3114); dihydrolipoyl dehydrogenase: lpdA (EC042_0115); glycine cleavage system T protein (aminomethyltransferase): gcvT (EC042_3116); glycine cleavage system H protein: gcvH (EC042_3115).
D-Fructose 6-phosphate <=> D-Mannose 6-phosphate. D-Mannose 6-phosphate <=> D-Fructose 6-phosphate (R00772, EC 5.3.1.8). Catalysed by mannose-6-phosphate isomerase: manA (EC042_1781).
D-Mannose 6-phosphate <=> D-Mannose 1-phosphate (R01818, EC 5.4.2.8). Catalysed by phosphomannomutase: EC042_2275, manB (EC042_2285).
D-Mannose 1-phosphate <=> GDP-mannose. GTP + D-Mannose 1-phosphate <=> Diphosphate + GDP-mannose (R00885, EC 2.7.7.13). Catalysed by mannose-1-phosphate guanylyltransferase: EC042_2276, manC (EC042_2286).
Anthraniloyl-CoA <=> 2-Methylquinolin-4-ol. Anthraniloyl-CoA + 2 Malonyl-CoA <=> 2-Methylquinolin-4-ol + 3 CO2 + 3 CoA (R12049, EC 2.3.1.-). Catalysed by acyl carrier protein: acpP (EC042_1164), EC042_3267, EC042_3741, EC042_3742.
Indoleglycerol phosphate <=> Indole. Indoleglycerol phosphate <=> Indole + D-Glyceraldehyde 3-phosphate (R02340, EC 4.2.1.20). Catalysed by tryptophan synthase alpha chain: trpA; tryptophan synthase beta chain: trpB.
L-Methionine <=> S-Adenosyl-L-methionine. Orthophosphate + Diphosphate + S-Adenosyl-L-methionine <=> ATP + L-Methionine + H2O (R00177, EC 2.5.1.6). Catalysed by S-adenosylmethionine synthetase: metK (EC042_3149).
Prephenate <=> L-Arogenate. Oxaloacetate + L-Arogenate <=> L-Aspartate + Prephenate (R01731, EC 2.6.1.57). Catalysed by aromatic-amino-acid transaminase: tyrB.
L-Arogenate <=> L-Phenylalanine. L-Arogenate <=> L-Phenylalanine + H2O + CO2 (R00691, EC 4.2.1.51). Catalysed by chorismate mutase / prephenate dehydratase: pheA.
L-Lysine <=> Cadaverine. L-Lysine <=> Cadaverine + CO2 (R00462, EC 4.1.1.18). Catalysed by lysine decarboxylase: ldcC (EC042_0184), cadA (EC042_4497).
L-Glutamate + L-Cysteine => gamma-L-Glutamyl-L-cysteine. ATP + L-Glutamate + L-Cysteine <=> ADP + Orthophosphate + gamma-L-Glutamyl-L-cysteine (R00894, EC 6.3.2.2). Catalysed by glutamate---cysteine ligase: gshA (EC042_2885).
trans,trans-Farnesyl diphosphate <=> di-trans,poly-cis-Undecaprenyl diphosphate. trans,trans-Farnesyl diphosphate + 8 Isopentenyl diphosphate <=> di-trans,poly-cis-Undecaprenyl diphosphate + 8 Diphosphate (R06447, EC 2.5.1.31). Catalysed by undecaprenyl diphosphate synthase: uppS (EC042_0172).
trans,trans-Farnesyl diphosphate <=> all-trans-Octaprenyl diphosphate. trans,trans-Farnesyl diphosphate + 5 Isopentenyl diphosphate <=> all-trans-Octaprenyl diphosphate + 5 Diphosphate (R09248, EC 2.5.1.90). Catalysed by octaprenyl-diphosphate synthase: ispB (EC042_3477).
Acyl-carrier protein + Malonyl-CoA <=> Malonyl-[acyl-carrier protein]. Malonyl-CoA + Acyl-carrier protein <=> CoA + Malonyl-[acyl-carrier protein] (R01626, EC 2.3.1.39). Catalysed by [acyl-carrier-protein] S-malonyltransferase: fabD (EC042_1162).
Acetyl-CoA <=> Malonyl-CoA. ATP + Acetyl-CoA + HCO3- <=> ADP + Orthophosphate + Malonyl-CoA (R00742, EC 6.4.1.2). Catalysed by acetyl-CoA carboxylase, biotin carboxylase subunit: accC (EC042_3539); acetyl-CoA carboxylase carboxyl transferase subunit alpha: accA (EC042_0183); acetyl-CoA carboxylase carboxyl transferase subunit beta: accD (EC042_2557); acetyl-CoA carboxylase biotin carboxyl carrier protein: accB (EC042_3538).
Acetate <=> Acetyl-CoA. ATP + Acetate + CoA <=> AMP + Diphosphate + Acetyl-CoA (R00235, EC 6.2.1.1). Catalysed by acetyl-CoA synthetase: acs (EC042_4440).
Propanoyl-CoA + Acetyl-CoA <=> 2-Methylacetoacetyl-CoA. Propanoyl-CoA + Acetyl-CoA <=> CoA + 2-Methylacetoacetyl-CoA (R00927, EC 2.3.1.16). Catalysed by acetyl-CoA acyltransferase: fadI, fadA.
cis-beta-D-Glucosyl-2-hydroxycinnamate <=> cis-2-Hydroxycinnamate. cis-beta-D-Glucosyl-2-hydroxycinnamate + H2O <=> cis-2-Hydroxycinnamate + D-Glucose (R04998, EC 3.2.1.21). Catalysed by beta-glucosidase: bglX (EC042_2365).
Acetaldehyde <=> Acetate. Acetaldehyde + NADP+ + H2O <=> Acetate + NADPH + H+ (R00711, EC 1.2.1.-). Catalysed by aldehyde dehydrogenase: aldB (EC042_3898).
Malonyl-CoA <=> Dodecanoyl-[acyl-carrier protein]. Malonyl-CoA + Acetyl-CoA <=> Dodecanoyl-[acyl-carrier protein] (R11671). Catalysed by 3-oxoacyl-[acyl-carrier protein] reductase: fabG (EC042_1163), EC042_3753; enoyl-[acyl-carrier protein] reductase I: fabI (EC042_1414); [acyl-carrier-protein] S-malonyltransferase: fabD.
L-Aspartate <=> Oxaloacetate. L-Aspartate + 2-Oxoglutarate <=> Oxaloacetate + L-Glutamate (R00355, EC 2.6.1.1). Catalysed by aspartate aminotransferase: aspC.
Oxaloacetate <=> Phosphoenolpyruvate. ATP + Oxaloacetate <=> ADP + Phosphoenolpyruvate + CO2 (R00341, EC 4.1.1.49). Catalysed by phosphoenolpyruvate carboxykinase (ATP): pckA (EC042_3664).
Phosphoenolpyruvate + Glycerone <=> Pyruvate + Glycerone phosphate (R01012, EC 2.7.1.121). Catalysed by phosphoenolpyruvate---glycerone phosphotransferase subunit DhaK: dhaK (EC042_1256).
Pyruvate <=> Phosphoenolpyruvate. ATP + Pyruvate + H2O <=> AMP + Phosphoenolpyruvate + Orthophosphate (R00199, EC 2.7.9.2). Catalysed by pyruvate, water dikinase: ppsA (EC042_1869).
Pyruvate <=> Phosphoenolpyruvate. ATP + Pyruvate <=> ADP + Phosphoenolpyruvate (R00200, EC 2.7.1.40). Catalysed by pyruvate kinase: pykF (EC042_1843), pykA (EC042_2021).
Pyruvate <=> Acetyl-CoA. Pyruvate + CoA + NAD+ <=> Acetyl-CoA + CO2 + NADH + H+ (R00209, EC 1.2.1.104). Catalysed by pyruvate dehydrogenase E1 component: aceE (EC042_0113); dihydrolipoyl dehydrogenase: lpdA; pyruvate dehydrogenase E2 component (dihydrolipoyllysine-residue acetyltransferase): aceF (EC042_0114).
Pyruvate <=> Acetyl-CoA. 2 Reduced ferredoxin + Acetyl-CoA + CO2 + 2 H+ <=> 2 Oxidized ferredoxin + Pyruvate + CoA (R01196, EC 1.2.7.1). Catalysed by pyruvate-ferredoxin/flavodoxin oxidoreductase: EC042_1524.
4-Coumarate <=> 4-Hydroxystyrene. 4-Coumarate <=> 4-Hydroxystyrene + CO2 (R02952, EC 4.1.1.102). Catalysed by flavin prenyltransferase: ubiX, kpdB.
Sinapyl alcohol <=> Syringyl lignin (R03919, EC 1.11.1.21). Catalysed by catalase-peroxidase: katG (EC042_4318).
L-Tyrosine <=> 3-(4-Hydroxyphenyl)pyruvate. L-Tyrosine + 2-Oxoglutarate <=> 3-(4-Hydroxyphenyl)pyruvate + L-Glutamate (R00734, EC 2.6.1.1, 2.6.1.57, 2.6.1.9). Catalysed by aspartate aminotransferase: aspC; histidinol-phosphate aminotransferase: hisC; aromatic-amino-acid transaminase: tyrB.
Coniferyl alcohol <=> Guaiacyl lignin (R02596, EC 1.11.1.21). Catalysed by catalase-peroxidase: katG.
4-Coumaryl alcohol <=> p-Hydroxyphenyl lignin (R04007, EC 1.11.1.21). Catalysed by catalase-peroxidase: katG.
Dimethylallyl diphosphate <=> tRNA containing 6-isopentenyladenosine. Dimethylallyl diphosphate + tRNA adenine <=> Diphosphate + tRNA containing 6-isopentenyladenosine (R01122, EC 2.5.1.75). Catalysed by tRNA dimethylallyltransferase: miaA (EC042_4644).
Dimethylallyl diphosphate <=> 1-Hydroxy-2-methyl-2-butenyl 4-diphosphate. Dimethylallyl diphosphate + 2 Oxidized ferredoxin + H2O <=> 1-Hydroxy-2-methyl-2-butenyl 4-diphosphate + 2 Reduced ferredoxin + 2 H+ (R08210, EC 1.17.7.4). Catalysed by 4-hydroxy-3-methylbut-2-en-1-yl diphosphate reductase: ispH.
Menaquinone <=> Menaquinol. Menaquinone + H+ + NADH <=> Menaquinol + NAD+ (R02964, EC 1.6.5.2). Catalysed by NAD(P)H dehydrogenase (quinone): wrbA (EC042_1080); NAD(P)H dehydrogenase (quinone): EC042_4692.
Isochorismate <=> (2S,3S)-2,3-Dihydro-2,3-dihydroxybenzoate. Isochorismate + H2O <=> (2S,3S)-2,3-Dihydro-2,3-dihydroxybenzoate + Pyruvate (R03037, EC 3.3.2.1). Catalysed by bifunctional isochorismate lyase / aryl carrier protein: entB (EC042_0633).
(2S,3S)-2,3-Dihydro-2,3-dihydroxybenzoate <=> 2,3-Dihydroxybenzoate. (2S,3S)-2,3-Dihydro-2,3-dihydroxybenzoate + NAD+ <=> 2,3-Dihydroxybenzoate + NADH + H+ (R01505, EC 1.3.1.28). Catalysed by 2,3-dihydro-2,3-dihydroxybenzoate dehydrogenase: entA (EC042_0634).
2,3-Dihydroxybenzoate <=> Enterochelin. 6 ATP + 3 2,3-Dihydroxybenzoate + 3 L-Serine <=> Enterochelin + 6 AMP + 6 Diphosphate (R07644, EC 6.3.2.14). Catalysed by bifunctional isochorismate lyase / aryl carrier protein: entB; enterobactin synthetase component D / holo-[acyl-carrier protein] synthase: entD (EC042_0620); 2,3-dihydroxybenzoate---[aryl-carrier protein] ligase: entE (EC042_0632); L-serine---[L-seryl-carrier protein] ligase: entF (EC042_0624).
Isochorismate <=> Salicylate. Isochorismate <=> Salicylate + Pyruvate (R06602, EC 4.2.99.21). Catalysed by salicylate synthetase: ybtS (EC042_2208).
Phylloquinol <=> Phylloquinone. Phylloquinone + NADH + H+ <=> Phylloquinol + NAD+ (R03816, EC 1.6.5.2). Catalysed by NAD(P)H dehydrogenase (quinone): wrbA; NAD(P)H dehydrogenase (quinone): EC042_4692.
L-Valine <=> 3-Methyl-2-oxobutanoic acid. L-Valine + Pyruvate <=> 3-Methyl-2-oxobutanoic acid + L-Alanine (R01215, EC 2.6.1.66). Catalysed by valine--pyruvate aminotransferase: avtA (EC042_3878); alanine-synthesizing transaminase: EC042_2531.
2-Oxoglutarate <=> Succinyl-CoA. 2-Oxoglutarate + CoA + NAD+ <=> Succinyl-CoA + CO2 + NADH + H+ (R08549, EC 1.2.1.105). Catalysed by 2-oxoglutarate dehydrogenase E1 component: sucA (EC042_0743); dihydrolipoyl dehydrogenase: lpdA; 2-oxoglutarate dehydrogenase E2 component (dihydrolipoamide succinyltransferase): sucB (EC042_0744).
L-Glutamate <=> 2-Oxoglutarate. 2 L-Glutamate + NADP+ <=> L-Glutamine + 2-Oxoglutarate + NADPH + H+ (R00114, EC 1.4.1.13). Catalysed by glutamate synthase (NADPH) large chain: gltB (EC042_3502); glutamate synthase (NADPH) small chain: gltD (EC042_3503).
L-Glutamate <=> L-Glutamyl 5-phosphate. ATP + L-Glutamate <=> ADP + L-Glutamyl 5-phosphate (R00239, EC 2.7.2.11). Catalysed by glutamate 5-kinase: proB (EC042_0303).
L-Glutamate <=> N-Acetyl-L-glutamate. Acetyl-CoA + L-Glutamate <=> CoA + N-Acetyl-L-glutamate (R00259, EC 2.3.1.1). Catalysed by amino-acid N-acetyltransferase: argA (EC042_3014).
N-Acetyl-L-glutamate <=> N-Acetyl-L-glutamate 5-phosphate. ATP + N-Acetyl-L-glutamate <=> ADP + N-Acetyl-L-glutamate 5-phosphate (R02649, EC 2.7.2.8). Catalysed by acetylglutamate kinase: argB (EC042_4334).
Uroporphyrinogen I <=> Coproporphyrinogen I. Uroporphyrinogen I <=> Coproporphyrinogen I + 4 CO2 (R04972, EC 4.1.1.37). Catalysed by uroporphyrinogen decarboxylase: hemE.
Heme <=> Heme O. Heme + H2O + trans,trans-Farnesyl diphosphate <=> Heme O + Diphosphate (R07411, EC 2.5.1.141). Catalysed by heme o synthase: cyoE (EC042_0466).
3-Phospho-D-glycerate <=> 3-Phospho-D-glyceroyl phosphate. ATP + 3-Phospho-D-glycerate <=> ADP + 3-Phospho-D-glyceroyl phosphate (R01512, EC 2.7.2.3). Catalysed by phosphoglycerate kinase: pgk (EC042_3135).
3-Phospho-D-glycerate <=> 3-Phosphonooxypyruvate. 3-Phospho-D-glycerate + NAD+ <=> 3-Phosphonooxypyruvate + NADH + H+ (R01513, EC 1.1.1.95). Catalysed by D-3-phosphoglycerate dehydrogenase / 2-oxoglutarate reductase: serA (EC042_3123).
L-Serine <=> Pyruvate. L-Serine <=> Pyruvate + Ammonia (R00220, EC 4.3.1.17, 4.3.1.19). Catalysed by L-serine dehydratase: sdaA (EC042_1979), sdaB (EC042_2995), tdcG (EC042_3404); threonine dehydratase: tdcB (EC042_3409), ilvA (EC042_4150).
L-Serine <=> O-Phospho-L-serine. O-Phospho-L-serine + H2O <=> L-Serine + Orthophosphate (R00582, EC 3.1.3.3). Catalysed by phosphoserine phosphatase: serB (EC042_4885).
O-Phospho-L-serine <=> 3-Phosphonooxypyruvate. O-Phospho-L-serine + 2-Oxoglutarate <=> 3-Phosphonooxypyruvate + L-Glutamate (R04173, EC 2.6.1.52). Catalysed by phosphoserine aminotransferase: serC (EC042_0997).
L-Cystathionine <=> L-Homocysteine. L-Cystathionine + H2O <=> L-Homocysteine + Ammonia + Pyruvate (R01286, EC 4.4.1.13). Catalysed by cysteine-S-conjugate beta-lyase: metC (EC042_3297); cysteine-S-conjugate beta-lyase: malY (EC042_1790).
L-Homocysteine <=> L-Methionine. 5-Methyltetrahydrofolate + L-Homocysteine <=> Tetrahydrofolate + L-Methionine (R00946, EC 2.1.1.13). Catalysed by 5-methyltetrahydrofolate--homocysteine methyltransferase: metH (EC042_4381).
2-(2'-Methylthio)ethylmalic acid <=> 3-(2'-Methylthio)ethylmalic acid (R08620, EC 4.2.1.170). Catalysed by 3-isopropylmalate/(R)-2-methylmalate dehydratase large subunit: leuC.
2-Oxo-5-methylthiopentanoic acid <=> Homomethionine. 2-Oxo-5-methylthiopentanoic acid + L-Amino acid <=> Homomethionine + 2-Oxo acid (R08622, EC 2.6.1.-). Catalysed by branched-chain amino acid aminotransferase: ilvE.
L-Homocysteine <=> L-Methionine. 5-Methyltetrahydropteroyltri-L-glutamate + L-Homocysteine <=> Tetrahydropteroyltri-L-glutamate + L-Methionine (R04405, EC 2.1.1.14). Catalysed by 5-methyltetrahydropteroyltriglutamate--homocysteine methyltransferase: metE (EC042_4209).
D-Glycerate <=> 2-Phospho-D-glycerate. D-Glycerate + ATP <=> 2-Phospho-D-glycerate + ADP (R08572, EC 2.7.1.165). Catalysed by glycerate 2-kinase: glxK (EC042_0557), garK (EC042_3414).
2-Phospho-D-glycerate <=> Phosphoenolpyruvate. 2-Phospho-D-glycerate <=> Phosphoenolpyruvate + H2O (R00658, EC 4.2.1.11). Catalysed by enolase 1/2/3: eno (EC042_2978).
2-Phospho-D-glycerate <=> 3-Phospho-D-glycerate (R01518, EC 5.4.2.11, 5.4.2.12). Catalysed by 2,3-bisphosphoglycerate-dependent phosphoglycerate mutase: gpmA (EC042_0775); 2,3-bisphosphoglycerate-independent phosphoglycerate mutase: gpmI (EC042_3922); 2,3-bisphosphoglycerate-dependent phosphoglycerate mutase: gpmB (EC042_4892).
Ammonia <=> Carbamoyl phosphate. ATP + Ammonia + HCO3- <=> ADP + Carbamoyl phosphate + H2O (R00150, EC 2.7.2.2). Catalysed by carbamate kinase: EC042_0358, arcC (EC042_0564), arcC (EC042_3085).
Ammonia <=> L-Glutamine. L-Glutamine + H2O <=> L-Glutamate + Ammonia (R00256, EC 3.5.1.2, 6.3.5.5). Catalysed by glutaminase: glsA1 (EC042_0524), glsA2 (EC042_1657); carbamoyl-phosphate synthase large subunit: carB; carbamoyl-phosphate synthase small subunit: carA.
L-Proline <=> (S)-1-Pyrroline-5-carboxylate. L-Proline + NAD+ <=> (S)-1-Pyrroline-5-carboxylate + NADH + H+ (R01248, EC 1.5.1.2). Catalysed by pyrroline-5-carboxylate reductase: proC (EC042_0419).
L-Proline <=> (S)-1-Pyrroline-5-carboxylate. L-Proline + NADP+ <=> (S)-1-Pyrroline-5-carboxylate + NADPH + H+ (R01251, EC 1.5.1.2). Catalysed by pyrroline-5-carboxylate reductase: proC.
L-Proline <=> (S)-1-Pyrroline-5-carboxylate. L-Proline + Quinone <=> (S)-1-Pyrroline-5-carboxylate + Hydroquinone (R01253, EC 1.5.5.2). Catalysed by RHH-type transcriptional regulator, proline utilization regulon repressor / proline dehydrogenase / delta 1-pyrroline-5-carboxylate dehydrogenase: putA (EC042_1089).
ATP + Glycerol <=> ADP + sn-Glycerol 3-phosphate (R00847, EC 2.7.1.30). Catalysed by glycerol kinase: glpK (EC042_4300).
Links Glycerol and Glycerone. Glycerol + NAD+ <=> Glycerone + NADH + H+ (R01034, EC 1.1.1.6). Catalysed by glycerol dehydrogenase: gldA (EC042_4321).
Phosphatidate <=> CDP-diacylglycerol. CDP-diacylglycerol + H2O <=> CMP + Phosphatidate (R01797, EC 3.6.1.26). Catalysed by CDP-diacylglycerol pyrophosphatase: cdh (EC042_4292).
CDP-diacylglycerol <=> Phosphatidylserine. CDP-diacylglycerol + L-Serine <=> CMP + Phosphatidylserine (R01800, EC 2.7.8.8). Catalysed by CDP-diacylglycerol---serine O-phosphatidyltransferase: pssA (EC042_2791).
Phosphatidylserine <=> Phosphatidylethanolamine. Phosphatidylserine <=> Phosphatidylethanolamine + CO2 (R02055, EC 4.1.1.65). Catalysed by phosphatidylserine decarboxylase: psd (EC042_4635).
Phosphatidate <=> CDP-diacylglycerol. CTP + Phosphatidate <=> Diphosphate + CDP-diacylglycerol (R01799, EC 2.7.7.41). Catalysed by phosphatidate cytidylyltransferase: cdsA (EC042_0173).
Phosphatidate <=> 1-Acyl-sn-glycerol 3-phosphate. Phosphatidate + CoA <=> 1-Acyl-sn-glycerol 3-phosphate + Acyl-CoA (R02241, EC 2.3.1.51). Catalysed by 1-acyl-sn-glycerol-3-phosphate acyltransferase: plsC (EC042_3306).
1,2-Diacyl-sn-glycerol <=> Phosphatidate. ATP + 1,2-Diacyl-sn-glycerol <=> ADP + Phosphatidate (R02240, EC 2.7.1.107). Catalysed by diacylglycerol kinase (ATP): dgkA (EC042_4411).
Phosphatidylcholine <=> (9Z,12Z,15Z)-Octadecatrienoic acid. Phosphatidylcholine + H2O <=> 1-Acyl-sn-glycero-3-phosphocholine + (9Z,12Z,15Z)-Octadecatrienoic acid (R07859, EC 3.1.1.4). Catalysed by phospholipase A1/A2: pldA (EC042_4201).
Phosphatidylcholine <=> (9Z,12Z,15Z)-Octadecatrienoic acid. Phosphatidylcholine + H2O <=> 2-Acyl-sn-glycero-3-phosphocholine + (9Z,12Z,15Z)-Octadecatrienoic acid (R07860, EC 3.1.1.32). Catalysed by phospholipase A1/A2: pldA.

Name of this pathway: Biosynthesis of secondary metabolites - Escherichia coli O44:H18 042 (EAEC)
KEGG pathway elo01110
